Cardiolipin Biosynthesis CL(i-14:0/i-14:0/i-14:0/18:2(9Z,11Z)) (SMP0062436, PW063388)

Organism: Homo sapiens
Category: Disease

Summary
Cardiolipin (CL) is an important component of the inner mitochondrial membrane where it constitutes about 20% of the total lipid composition. It is essential for the optimal function of numerous enzymes that are involved in mitochondrial energy metabolism. (Wikipedia) Cardiolipin biosynthesis occurs mainly in the mitochondria, but there also exists an alternative synthesis route for CDP-diacylglycerol that takes place in the endoplasmic reticulum. This second route may supplement this pathway. All membrane-localized enzymes are coloured dark green in the image. First, dihydroxyacetone phosphate (or glycerone phosphate) from glycolysis is used by the cytosolic enzyme glycerol-3-phosphate dehydrogenase [NAD(+)] to synthesize sn-glycerol 3-phosphate. Second, the mitochondrial outer membrane enzyme glycerol-3-phosphate acyltransferase esterifies an acyl-group to the sn-1 position of sn-glycerol 3-phosphate to form 1-acyl-sn-glycerol 3-phosphate (lysophosphatidic acid or LPA). Third, the enzyme 1-acyl-sn-glycerol-3-phosphate acyltransferase converts LPA into phosphatidic acid (PA or 1,2-diacyl-sn-glycerol 3-phosphate) by esterifying an acyl-group to the sn-2 position of the glycerol backbone. PA is then transferred to the inner mitochondrial membrane to continue cardiolipin synthesis. Fourth, magnesium-dependent phosphatidate cytidylyltransferase catalyzes the conversion of PA into CDP-diacylglycerol. Fifth, CDP-diacylglycerol--glycerol-3-phosphate 3-phosphatidyltransferase synthesizes phosphatidylglycerophosphate (PGP). Sixth, phosphatidylglycerophosphatase and protein-tyrosine phosphatase dephosphorylates PGP to form phosphatidylglycerol (PG). Last, cardiolipin synthase catalyzes the synthesis of cardiolipin by transferring a phosphatidyl group from a second CDP-diacylglycerol to PG. It requires a divalent metal cation cofactor. Newly synthesized cardiolipins undergo remodeling, a process carried out by the enzyme tafazzin. A mutated tafazzin gene disrupts this post-synthetic remodeling and causes Barth syndrome (BTHS), an X-linked human disease (PMID: 16973164). BTHS patients seem to lack acyl specificity and consequently, many potential cardiolipin species can exist (PMID: 16226238).

Steps
1. NADH + Dihydroxyacetone phosphate + Hydrogen Ion => NAD + Glycerol 3-phosphate; catalysed by Glycerol-3-phosphate dehydrogenase [NAD(+)], cytoplasmic (GPD1)
2. Isotetradecanoyl-CoA + Glycerol 3-phosphate => Coenzyme A + LPA(i-14:0/0:0); catalysed by Glycerol-3-phosphate acyltransferase 1, mitochondrial (GPAM)
3. LPA(i-14:0/0:0) + Isotetradecanoyl-CoA => Coenzyme A + PA(i-14:0/i-14:0); catalysed by 1-acyl-sn-glycerol-3-phosphate acyltransferase epsilon (AGPAT5)
4. PA(i-14:0/i-14:0) + Cytidine triphosphate => CDP-DG(i-14:0/i-14:0) + Pyrophosphate; catalysed by Phosphatidate cytidylyltransferase 2 (CDS2); EC 2.7.7.41
5. CDP-DG(i-14:0/i-14:0) + Glycerol 3-phosphate => Cytidine monophosphate + PGP(i-14:0/i-14:0); catalysed by CDP-diacylglycerol--glycerol-3-phosphate 3-phosphatidyltransferase, mitochondrial (PGS1); EC 2.7.8.5
6. PGP(i-14:0/i-14:0) + Water => PG(i-14:0/i-14:0) + Phosphate; catalysed by Phosphatidylglycerophosphatase and protein-tyrosine phosphatase 1 (PTPMT1)
7. PG(i-14:0/i-14:0) + CDP-DG(i-14:0/18:2(9Z,11Z)) => Cytidine monophosphate + CL(i-14:0/i-14:0/i-14:0/18:2(9Z,11Z)); catalysed by Cardiolipin synthase (CRLS1)

Linked pathways
Glycolysis via Dihydroxyacetone phosphate

Proteins
Phosphatidate cytidylyltransferase 2 (CDS2, O95674); Cardiolipin synthase (CRLS1, Q9UJA2); CDP-diacylglycerol--glycerol-3-phosphate 3-phosphatidyltransferase, mitochondrial (PGS1, Q32NB8); Glycerol-3-phosphate acyltransferase 1, mitochondrial (GPAM, Q9HCL2); Glycerol-3-phosphate dehydrogenase [NAD(+)], cytoplasmic (GPD1, P21695); Phosphatidylglycerophosphatase and protein-tyrosine phosphatase 1 (PTPMT1, Q8WUK0); 1-acyl-sn-glycerol-3-phosphate acyltransferase epsilon (AGPAT5, Q9NUQ2)

Metabolites
CDP-DG(i-14:0/18:2(9Z,11Z)); CDP-DG(i-14:0/i-14:0); CL(i-14:0/i-14:0/i-14:0/18:2(9Z,11Z)); Coenzyme A; Cytidine monophosphate; Cytidine triphosphate; Dihydroxyacetone phosphate; Glycerol 3-phosphate; Hydrogen Ion; Isotetradecanoyl-CoA; LPA(i-14:0/0:0); NAD; NADH; PA(i-14:0/i-14:0); PG(i-14:0/i-14:0); PGP(i-14:0/i-14:0); Phosphate; Pyrophosphate; Water

References
PMID 16678169, PMID 21173190, PMID 22409430, PMID 18238778, PMID 16460752, PMID 24549054, PMID 7772607, PMID 14702039, PMID 17974005